Path2Models BMID000000140768: Glycine, serine and threonine metabolism
Organism: Streptomyces griseus subsp. griseus (strain JCM 4626 / NBRC 13350)
41 reactions and 60 genes.
The model assigns no subsystems; reactions are grouped by the KEGG pathway of their KEGG reaction, so a group may be only a fragment of its pathway. Arrows are two-way because the pipeline did not curate directions.

1. R08050 (MNXR17793_i), EC 1.14.11.-
   2-oxoglutarate + ectoine zwitterion + dioxygen ⇌ 5-hydroxyectoine + CO(2) + succinate(2-)  (intracellular)
   Genes: SGR_5632
   KEGG R08050

2. glycine:lipoylprotein oxidoreductase (decarboxylating and acceptor-aminomethylating) (MNXR55549_i), EC 1.4.4.2
   CO(2) + S(8)-aminomethyldihydrolipoylprotein ⇌ glycine + lipoylprotein  (intracellular)
   Genes: SGR_6151
   KEGG R03425

3. L-Allothreonine acetaldehyde-lyase (MNXR5056_i), EC 4.1.2.48, 4.1.2.49, 4.1.2.5
   glycine + acetaldehyde ⇌ L-allothreonine zwitterion  (intracellular)
   Genes: SGR_6518
   KEGG R06171

4. sarcosine:oxygen oxidoreductase (demethylating) (MNXR4772_i), EC 1.5.3.1
   H2O + sarcosine + dioxygen ⇌ hydrogen peroxide + glycine + formaldehyde  (intracellular)
   Genes: SGR_6187
   KEGG R00610

5. sarcosine:electron-transfer flavoprotein oxidoreductase (demethylating) (MNXR59169_i), EC 1.5.8.3
   H2O + Electron-transferring flavoprotein + sarcosine ⇌ a reduced electron-transfer flavoprotein + glycine + formaldehyde  (intracellular)
   Genes: SGR_6187
   KEGG R00611

6. 5,10-Methylenetetrahydrofolate:glycine hydroxymethyltransferase (MNXR2619_i), EC 2.1.2.1
   (6R)-5,10-methylenetetrahydrofolate + H2O + glycine ⇌ L-serine + (6S)-5,6,7,8-tetrahydrofolate  (intracellular)
   Genes: SGR_2047 or SGR_2172 or SGR_2593 or SGR_2045
   KEGG R00945

7. L-serine hydro-lyase (adding homocysteine; L-cystathionine-forming) (MNXR1363_i), EC 4.2.1.22
   H2O + L-cystathionine dizwitterion ⇌ homocysteine zwitterion + L-serine  (intracellular)
   Genes: SGR_4452
   KEGG R01290

8. Trimethylaminoacetate:L-homosysteine S-methyltransferase (MNXR949_i), EC 2.1.1.5
   homocysteine zwitterion + betaine ⇌ N,N-dimethylglycine zwitterion + L-methionine zwitterion  (intracellular)
   Genes: SGR_1212 or SGR_1576 or SGR_5029 or SGR_5847
   KEGG R02821

9. O-phospho-L-serine phosphohydrolase (MNXR4486_i), EC 3.1.3.2, 3.1.3.26, 3.1.3.3, 3.1.3.8
   H2O + O-phospho-L-serine ⇌ L-serine + phosphate  (intracellular)
   Genes: SGR_5689
   KEGG R00582

10. L-serine ammonia-lyase (MNXR4812_i), EC 4.2.1.13, 4.3.1.15, 4.3.1.17, 4.3.1.19
   NH4(+) + pyruvate ⇌ L-serine  (intracellular)
   Genes: SGR_2048 or SGR_2568
   KEGG R00220

11. CDP-diacylglycerol:L-serine 3-phosphatidyltransferase (MNXR58187_i), EC 2.7.8.8
   H(+) + CMP + 3-sn-phosphatidyl-L-serine ⇌ a CDP-diacylglycerol + L-serine  (intracellular)
   Genes: SGR_1176
   KEGG R01800

12. L-serine hydro-lyase [adding 1-C-(indol-3-yl)glycerol 3-phosphate; L-tryptophan and glyceraldehyde-3-phosphate-forming] (MNXR5139_i), EC 4.2.1.20
   H2O + D-glyceraldehyde 3-phosphate + L-tryptophan zwitterion ⇌ L-serine + (1S,2R)-1-C-(indol-3-yl)glycerol 3-phosphate(2-)  (intracellular)
   Genes: SGR_5471 or SGR_5472
   KEGG R02722

13. L-serine hydro-lyase (adding hydrogen sulfide, L-cysteine-forming) (MNXR35532_i), EC 4.2.1.22, 4.4.1.1
   H2O + L-cysteine zwitterion ⇌ H(+) + L-serine + hydrogen sulfide  (intracellular)
   Genes: SGR_4452
   KEGG R00891

14. L-Serine:glyoxylate aminotransferase (MNXR5465_i), EC 2.6.1.45
   L-serine + glyoxylate ⇌ glycine + 3-hydroxypyruvate  (intracellular)
   Genes: SGR_2047 or SGR_2172 or SGR_2593
   KEGG R00588

15. L-threonine acetaldehyde-lyase (glycine-forming) (MNXR5055_i), EC 4.1.2.48, 4.1.2.5
   glycine + acetaldehyde ⇌ L-threonine zwitterion  (intracellular)
   Genes: SGR_6518
   KEGG R00751

16. L-threonine ammonia-lyase (2-oxobutanoate-forming) (MNXR5058_i), EC 4.3.1.19
   NH4(+) + 2-oxobutanoate ⇌ L-threonine zwitterion  (intracellular)
   Genes: SGR_2568
   KEGG R00996

17. O-phospho-L-homoserine phosphate-lyase (adding water;L-threonine-forming) (MNXR5064_i), EC 4.2.3.1, 4.2.99.2
   O-phosphonato-L-homoserine(2-) + H2O ⇌ L-threonine zwitterion + phosphate  (intracellular)
   Genes: SGR_2181 or SGR_2460 or SGR_3228
   KEGG R01466

18. L-threonine:NAD+ oxidoreductase (MNXR5057_i), EC 1.1.1.103
   2 H(+) + NADH(2-) + L-2-amino-3-oxobutanoate ⇌ L-threonine zwitterion + NAD(+)  (intracellular)
   Genes: SGR_1444
   KEGG R01465

19. p-cumic alcohol:NAD+ oxidoreductase (MNXR946_i), EC 1.2.1.3, 1.2.1.8
   H2O + betaine aldehyde + NAD(+) ⇌ 2 H(+) + NADH(2-) + betaine  (intracellular)
   Genes: SGR_1084 or SGR_1533 or SGR_1838 or SGR_1845
   KEGG R02565

20. p-Cumic alcohol:NADP+ oxidoreductase (MNXR947_i), EC 1.2.1.8
   H2O + betaine aldehyde + NADP(+) ⇌ 2 H(+) + betaine + NADPH  (intracellular)
   Genes: SGR_1084 or SGR_1533 or SGR_1838 or SGR_1845
   KEGG R02566

21. 3-Phospho-D-glycerate:NAD+ 2-oxidoreductase (MNXR4184_i), EC 1.1.1.95
   H(+) + NADH(2-) + 3-phospho-hydroxypyruvate ⇌ 3-phospho-D-glycerate + NAD(+)  (intracellular)
   Genes: SGR_1997 or SGR_223
   KEGG R01513

22. 2-Phospho-D-glycerate 2,3-phosphomutase (MNXR4195_i), EC 5.4.2.1, 5.4.2.4
   3-phospho-D-glycerate ⇌ 2-phospho-D-glycerate  (intracellular)
   Genes: SGR_1504 or SGR_222 or SGR_332 or SGR_4005 or SGR_4725 or SGR_4971 or SGR_5152 or SGR_5214 or SGR_6190
   KEGG R01518

23. ATP:(R)-glycerate 3-phosphotransferase (MNXR2756_i), EC 2.7.1.31
   H(+) + 3-phospho-D-glycerate + ADP ⇌ D-glycerate + ATP  (intracellular)
   Genes: SGR_1188 or SGR_5115
   KEGG R01514

24. L-Homoserine:NAD+ oxidoreductase (MNXR3044_i), EC 1.1.1.3
   H(+) + NADH(2-) + L-aspartate 4-semialdehyde ⇌ L-homoserine zwitterion + NAD(+)  (intracellular)
   Genes: SGR_2182
   KEGG R01773

25. ATP:L-homoserine O-phosphotransferase (MNXR3047_i), EC 2.7.1.39
   H(+) + O-phosphonato-L-homoserine(2-) + ADP ⇌ ATP + L-homoserine zwitterion  (intracellular)
   Genes: SGR_2180
   KEGG R01771

26. L-homoserine:NADP+ oxidoreductase (MNXR3045_i), EC 1.1.1.3
   H(+) + L-aspartate 4-semialdehyde + NADPH ⇌ L-homoserine zwitterion + NADP(+)  (intracellular)
   Genes: SGR_2182
   KEGG R01775

27. L-Aspartate-4-semialdehyde:NADP+ oxidoreductase (phosphorylating) (MNXR832_i), EC 1.2.1.11
   H(+) + 4-phosphonato-L-aspartic acid(2-) + NADPH ⇌ L-aspartate 4-semialdehyde + NADP(+) + phosphate  (intracellular)
   Genes: SGR_3371 or SGR_4887
   KEGG R02291

28. L-2,4-diaminobutyrate:2-oxoglutarate 4-aminotransferase (MNXR30981_i), EC 2.6.1.-, 2.6.1.76
   2-oxoglutarate + L-2,4-diazaniumylbutyrate ⇌ L-aspartate 4-semialdehyde + L-glutamate  (intracellular)
   Genes: SGR_1722 or SGR_5634
   KEGG R06977

29. 3-Phosphoserine:2-oxoglutarate aminotransferase (MNXR32268_i), EC 2.6.1.52
   2-oxoglutarate + O-phospho-L-serine ⇌ 3-phospho-hydroxypyruvate + L-glutamate  (intracellular)
   Genes: SGR_3109
   KEGG R04173

30. Glycine:2-oxoglutarate aminotransferase (MNXR33777_i), EC 2.6.1.4, 2.6.1.44
   2-oxoglutarate + glycine ⇌ glyoxylate + L-glutamate  (intracellular)
   Genes: SGR_986
   KEGG R00372

31. glycine:oxygen oxidoreductase (deaminating) (MNXR2774_i), EC 1.4.3.19, 1.4.3.3
   H2O + glycine + dioxygen ⇌ NH4(+) + hydrogen peroxide + glyoxylate  (intracellular)
   Genes: SGR_986
   KEGG R00366

32. Glycine:ferricytochrome-c oxidoreductase (deaminating) (MNXR14580_i), EC 1.4.2.1
   H2O + 2 ferricytochrome c + glycine ⇌ 2 H(+) + NH4(+) + 2 ferrocytochrome c + glyoxylate  (intracellular)
   Genes: SGR_986
   KEGG R00364

33. L-cystathionine cysteine-lyase (deaminating; 2-oxobutanoate-forming) (MNXR1358_i), EC 4.4.1.1
   H2O + L-cystathionine dizwitterion ⇌ NH4(+) + 2-oxobutanoate + L-cysteine zwitterion  (intracellular)
   Genes: SGR_3660
   KEGG R01001

34. S-aminomethyldihydrolipoylprotein:(6S)-tetrahydrofolate aminomethyltransferase (ammonia-forming) (MNXR55550_i), EC 2.1.2.10
   NH4(+) + dihydrolipoylprotein + (6R)-5,10-methylenetetrahydrofolate ⇌ (6S)-5,6,7,8-tetrahydrofolate + S(8)-aminomethyldihydrolipoylprotein  (intracellular)
   Genes: SGR_2045 or SGR_2047 or SGR_2172 or SGR_2593
   KEGG R04125

35. dihydrolipoylprotein:NAD+ oxidoreductase (MNXR2572_i), EC 1.8.1.4
   H(+) + NADH(2-) + lipoylprotein ⇌ dihydrolipoylprotein + NAD(+)  (intracellular)
   Genes: SGR_2624 or SGR_5330 or SGR_689
   KEGG R03815

36. Acetyl-CoA:glycine C-acetyltransferase (MNXR2743_i), EC 2.3.1.29, 2.3.1.37
   H(+) + CoA + L-2-amino-3-oxobutanoate ⇌ acetyl-CoA(4-) + glycine  (intracellular)
   Genes: SGR_1443
   KEGG R00371

37. L-2,4-diaminobutyrate acetyltransferase (MNXR17043_i), EC 2.3.1.178
   H(+) + CoA + N(4)-acetyl-L-2,4-diaminobutyric acid zwitterion ⇌ acetyl-CoA(4-) + L-2,4-diazaniumylbutyrate  (intracellular)
   Genes: SGR_5635
   KEGG R06978

38. L-2,4-diaminobutanoate carboxy-lyase (MNXR8729_i), EC 4.1.1.86
   H(+) + L-2,4-diazaniumylbutyrate ⇌ CO(2) + propane-1,3-diamine  (intracellular)
   Genes: SGR_1211 or SGR_4750 or SGR_5512
   KEGG R07650

39. succinyl-CoA:glycine C-succinyltransferase (decarboxylating) (MNXR628_i), EC 2.3.1.37
   H(+) + glycine + succinyl-CoA(5-) ⇌ CoA + CO(2) + 5-aminolevulinate  (intracellular)
   Genes: SGR_5295
   KEGG R00830

40. Ectoine hydro-lyase (MNXR11716_i), EC 4.2.1.108
   H2O + ectoine zwitterion ⇌ N(4)-acetyl-L-2,4-diaminobutyric acid zwitterion  (intracellular)
   Genes: SGR_5633
   KEGG R06979

41. ATP:L-aspartate 4-phosphotransferase (MNXR861_i), EC 2.7.2.4
   ATP + L-aspartate(1-) ⇌ 4-phosphonato-L-aspartic acid(2-) + ADP  (intracellular)
   Genes: SGR_3372
   KEGG R00480

Genes: SGR_1504, SGR_222, SGR_332, SGR_4005, SGR_4725, SGR_4971, SGR_5152, SGR_5214, SGR_6190, SGR_5632, SGR_5633, SGR_5635, SGR_1722, SGR_5634, SGR_1084, SGR_1533, SGR_1838, SGR_1845, SGR_1188, SGR_5115, SGR_1997, SGR_223, SGR_4452, SGR_3660, SGR_6518, SGR_3372, SGR_3109, SGR_6187, SGR_5689, SGR_2047, SGR_2172, SGR_2593, SGR_2045, SGR_2568, SGR_986, SGR_2181, SGR_2460, SGR_3228, SGR_1444, SGR_1443, SGR_3371, SGR_4887, SGR_2048, SGR_2180, SGR_6151, SGR_5295, SGR_2182, SGR_2624, SGR_5330, SGR_689, SGR_1176, SGR_5471, SGR_5472, SGR_1211, SGR_4750, SGR_5512, SGR_1212, SGR_1576, SGR_5029, SGR_5847